Purine and Pyrimidine Biosynthesis in an organism or community that the file does not name
Subsystem of E. coli iJR904 (bioasp/meneco-pp), a genome-scale metabolic model of an organism or community that the file does not name. It holds 24 reactions.
The model file names no subsystems; reactions are grouped by the subsystem or pathway that their identifiers have in BiGG, VMH, KEGG or MetaCyc, so a group may be only a fragment of its pathway.

1. Phosphoribosylaminoimidazole carboxylase (mutase rxn), EC 5.4.99.18
   5-amino-1-(5-phospho-D-ribosyl)imidazole-4-carboxylate <-> 5-phosphoribosyl-5-carboxyaminoimidazole  (cytosol)

2. Aspartate carbamoyltransferase, EC 2.1.3.2
   asp-L + Carbamoyl phosphate -> H+ + Phosphate + N-Carbamoyl-L-aspartate  (cytosol)

3. Dihydroorotase, EC 3.5.2.3
   (S)-Dihydroorotate + H2O <-> H+ + N-Carbamoyl-L-aspartate  (cytosol)

4. CTP synthase (glutamine), EC 6.3.4.2
   ATP C10H12N5O13P3 + gln-L + H2O + UTP C9H11N2O15P3 -> ADP C10H12N5O10P2 + 2 H+ + glu-L + CTP C9H12N3O14P3 + Phosphate  (cytosol)

5. Dihydoorotic acid dehydrogenase (quinone8)
   (S)-Dihydroorotate + Ubiquinone-8 -> Orotate C5H3N2O4 + Ubiquinol-8  (cytosol)

6. Orotate phosphoribosyltransferase, EC 2.4.2.10
   Orotidine 5'-phosphate + Diphosphate <-> Orotate C5H3N2O4 + 5-Phospho-alpha-D-ribose 1-diphosphate  (cytosol)

7. Glutamine phosphoribosyldiphosphate amidotransferase, EC 2.4.2.14
   gln-L + H2O + 5-Phospho-alpha-D-ribose 1-diphosphate -> glu-L + Diphosphate + 5-Phospho-beta-D-ribosylamine  (cytosol)

8. Phosphoribosylglycinamide synthase, EC 6.3.4.13
   ATP C10H12N5O13P3 + Glycine + 5-Phospho-beta-D-ribosylamine <-> ADP C10H12N5O10P2 + H+ + N1-(5-Phospho-D-ribosyl)glycinamide + Phosphate  (cytosol)

9. Phosphoribosylglycinamide formyltransferase, EC 2.1.2.2
   10-Formyltetrahydrofolate + N1-(5-Phospho-D-ribosyl)glycinamide <-> N2-Formyl-N1-(5-phospho-D-ribosyl)glycinamide + H+ + 5,6,7,8-Tetrahydrofolate  (cytosol)

10. Phosphoribosylformylglycinamidine synthase, EC 6.3.5.3
   ATP C10H12N5O13P3 + N2-Formyl-N1-(5-phospho-D-ribosyl)glycinamide + gln-L + H2O -> ADP C10H12N5O10P2 + H+ + glu-L + Phosphate + 2-(Formamido)-N1-(5-phospho-D-ribosyl)acetamidine  (cytosol)

11. Phosphoribosylaminoimidazole synthase, EC 6.3.3.1
   ATP C10H12N5O13P3 + 2-(Formamido)-N1-(5-phospho-D-ribosyl)acetamidine -> ADP C10H12N5O10P2 + 2 H+ + Phosphate + 5-amino-1-(5-phospho-D-ribosyl)imidazole  (cytosol)

12. Phosphoribosylaminoimidazole carboxylase, EC 6.3.4.18
   5-amino-1-(5-phospho-D-ribosyl)imidazole + ATP C10H12N5O13P3 + Bicarbonate -> ADP C10H12N5O10P2 + H+ + Phosphate + 5-phosphoribosyl-5-carboxyaminoimidazole  (cytosol)

13. Phosphoribosylaminoimidazolecarboxamide formyltransferase, EC 2.1.2.3
   10-Formyltetrahydrofolate + 5-Amino-1-(5-Phospho-D-ribosyl)imidazole-4-carboxamide <-> 5,6,7,8-Tetrahydrofolate + 5-Formamido-1-(5-phospho-D-ribosyl)imidazole-4-carboxamide  (cytosol)

14. IMP cyclohydrolase, EC 2.1.2.3, 3.5.4.10
   H2O + IMP C10H11N4O8P <-> 5-Formamido-1-(5-phospho-D-ribosyl)imidazole-4-carboxamide  (cytosol)

15. GAR transformylase-T, EC 2.1.2, 2.1.2.-
   ATP C10H12N5O13P3 + Formate + N1-(5-Phospho-D-ribosyl)glycinamide -> N2-Formyl-N1-(5-phospho-D-ribosyl)glycinamide + ADP C10H12N5O10P2 + H+ + Phosphate  (cytosol)

16. Dihydroorotic acid (menaquinone-8)
   (S)-Dihydroorotate + Menaquinone 8 -> Menaquinol 8 + Orotate C5H3N2O4  (cytosol)

17. Orotidine-5'-phosphate decarboxylase, EC 4.1.1.23
   H+ + Orotidine 5'-phosphate -> CO2 + UMP C9H11N2O9P  (cytosol)

18. Phosphoribosylaminoimidazolesuccinocarboxamide synthase, EC 6.3.2.6
   5-amino-1-(5-phospho-D-ribosyl)imidazole-4-carboxylate + asp-L + ATP C10H12N5O13P3 -> ADP C10H12N5O10P2 + H+ + Phosphate + (S)-2-[5-Amino-1-(5-phospho-D-ribosyl)imidazole-4-carboxamido]succinate  (cytosol)

19. Adenylosuccinate lyase, EC 4.3.2.2
   (S)-2-[5-Amino-1-(5-phospho-D-ribosyl)imidazole-4-carboxamido]succinate <-> 5-Amino-1-(5-Phospho-D-ribosyl)imidazole-4-carboxamide + Fumarate  (cytosol)

20. Fumarate dependent DHORD, EC 1.3.98.1
   (S)-Dihydroorotate + Fumarate -> Succinate + Orotate C5H3N2O4  (cytosol)

21. Adenylosuccinate synthase, EC 6.3.4.4
   asp-L + GTP C10H12N5O14P3 + IMP C10H11N4O8P -> 2 H+ + Phosphate + N6-(1,2-Dicarboxyethyl)-AMP + GDP C10H12N5O11P2  (cytosol)

22. GMP reductase, EC 1.7.1.7
   GMP C10H12N5O8P + 2 H+ + NADPH -> IMP C10H11N4O8P + NADP+ + Ammonium  (cytosol)

23. IMP dehydrogenase, EC 1.1.1.205
   H2O + IMP C10H11N4O8P + NAD+ -> H+ + Xanthosine 5'-phosphate + NADH  (cytosol)

24. GMP synthase, EC 6.3.5.2
   ATP C10H12N5O13P3 + gln-L + H2O + Xanthosine 5'-phosphate -> 2 H+ + GMP C10H12N5O8P + glu-L + Diphosphate + AMP C10H12N5O7P  (cytosol)